Path2Models BMID000000142466: Nicotinate and nicotinamide metabolism
Organism: Staphylococcus aureus (strain 04-02981)
10 reactions and 7 genes.
The model assigns no subsystems; reactions are grouped by the KEGG pathway of their KEGG reaction, so a group may be only a fragment of its pathway. Arrows are two-way because the pipeline did not curate directions.

- H(+) + nicotinate + alpha-D-ribose 1-phosphate(2-) <=> beta-D-ribosylnicotinate + phosphate in the intracellular. Nicotinate D-ribonucleoside:orthophosphate ribosyltransferase (EC 2.4.2.1), encoded by SA2981_0137 or SA2981_2078.
- H(+) + nicotinate + 5-phosphoribosyl diphosphate <=> diphosphate(3-) + nicotinate beta-D-ribonucleotide in the intracellular. Nicotinate D-ribonucleotide:diphosphate phosphoribosyltransferase (EC 2.4.2.11), encoded by SA2981_1870.
- H(+) + nicotinate beta-D-ribonucleotide + ATP <=> diphosphate(3-) + deamido-NAD(2-) in the intracellular. ATP:nicotinamide-nucleotide adenylyltransferase (EC 2.7.7.1, 2.7.7.18), encoded by SA2981_1552.
- H(+) + diphosphate(3-) + AMP + NAD(+) <=> NH4(+) + ATP + deamido-NAD(2-) in the intracellular. deamido-NAD+:ammonia ligase (AMP-forming) (EC 6.3.1.5, 6.3.5.1), encoded by SA2981_1869.
- H2O + ATP + deamido-NAD(2-) + L-glutamine zwitterion <=> H(+) + diphosphate(3-) + AMP + NAD(+) + L-glutamate in the intracellular. Deamido-NAD+:L-glutamine amido-ligase (AMP-forming) (EC 6.3.1.5, 6.3.5.1), encoded by SA2981_1869.
- H(+) + ATP + beta-nicotinamide D-ribonucleotide <=> diphosphate(3-) + NAD(+) in the intracellular. ATP:nicotinamide-nucleotide adenylyltransferase (EC 2.7.7.1, 2.7.7.18), encoded by SA2981_1552.
- H(+) + NADP(+) + ADP <=> ATP + NAD(+) in the intracellular. ATP:NAD+ 2'-phosphotransferase (EC 2.7.1.23), encoded by SA2981_0961.
- NADPH + NAD(+) <=> NADH(2-) + NADP(+) in the intracellular. NADPH:NAD+ oxidoreductase (EC 1.6.1.1, 1.6.1.2), encoded by SA2981_0961.
- H(+) + nicotinamide + beta-D-ribose <=> beta-nicotinamide D-riboside + H2O in the intracellular. N-ribosylnicotinamide ribohydrolase (EC 3.2.2.1, 3.2.2.3), encoded by SA2981_2221.
- H(+) + nicotinamide + alpha-D-ribose 1-phosphate(2-) <=> beta-nicotinamide D-riboside + phosphate in the intracellular. N-Ribosylnicotinamide:orthophosphate ribosyltransferase (EC 2.4.2.1), encoded by SA2981_0137 or SA2981_2078.